Tyrosine metabolism - Klebsiella oxytoca CAV1374
KEGG pathway koc00350
Organism: Klebsiella oxytoca CAV1374 (Prokaryotes > Bacteria > Enterobacteria > Klebsiella)
The steps and any description are KEGG's general ones. This genome's genes are matched to them by orthology.
Class: Metabolism > Amino acid metabolism

Homoprotocatechuate degradation, homoprotocatechuate => 2-oxohept-3-enedioate (module M00533, complete in this genome)
Step 1: 3,4-Dihydroxyphenylacetate <=> 2-Hydroxy-5-carboxymethylmuconate semialdehyde. 3,4-Dihydroxyphenylacetate + Oxygen <=> 2-Hydroxy-5-carboxymethylmuconate semialdehyde (R03303, EC 1.13.11.15). Catalysed by 3,4-dihydroxyphenylacetate 2,3-dioxygenase: AB185_32420.
Step 2: 2-Hydroxy-5-carboxymethylmuconate semialdehyde <=> 5-Carboxymethyl-2-hydroxymuconate. 2-Hydroxy-5-carboxymethylmuconate semialdehyde + NAD+ + H2O <=> 5-Carboxymethyl-2-hydroxymuconate + NADH + H+ (R04418, EC 1.2.1.60). Catalysed by 5-carboxymethyl-2-hydroxymuconic-semialdehyde dehydrogenase: AB185_32415.
Step 3: 5-Carboxymethyl-2-hydroxymuconate <=> 5-Carboxy-2-oxohept-3-enedioate (R04379, EC 5.3.3.10). Catalysed by 5-carboxymethyl-2-hydroxymuconate isomerase: AB185_32425.
Step 4: 5-Carboxy-2-oxohept-3-enedioate => 2-Hydroxyhepta-2,4-dienedioate. 5-Carboxy-2-oxohept-3-enedioate <=> 2-Hydroxyhepta-2,4-dienedioate + CO2 (R04380, EC 4.1.1.68). Catalysed by 5-oxopent-3-ene-1,2,5-tricarboxylate decarboxylase / 2-hydroxyhepta-2,4-diene-1,7-dioate isomerase: AB185_32405, AB185_32410.
Step 5: 2-Hydroxyhepta-2,4-dienedioate <=> 2-Oxohept-3-enedioate. 2-Oxohept-3-enedioate <=> 2-Hydroxyhepta-2,4-dienedioate (R04134, EC 5.3.3.-). Catalysed by 5-oxopent-3-ene-1,2,5-tricarboxylate decarboxylase / 2-hydroxyhepta-2,4-diene-1,7-dioate isomerase: AB185_32405, AB185_32410.

Further reactions
* L-Tyrosine <=> 3-(4-Hydroxyphenyl)pyruvate. L-Tyrosine + 2-Oxoglutarate <=> 3-(4-Hydroxyphenyl)pyruvate + L-Glutamate (R00734, EC 2.6.1.1, 2.6.1.57, 2.6.1.9). Catalysed by aspartate aminotransferase: AB185_25735; aspartate aminotransferase: AB185_26360; histidinol-phosphate aminotransferase: AB185_16915; aromatic-amino-acid transaminase: AB185_34520.
* 4-Maleylacetoacetate <=> 4-Fumarylacetoacetate (R03181, EC 5.2.1.2). Catalysed by maleylacetoacetate isomerase: AB185_16305.
* 3,4-Dihydroxyphenylacetaldehyde => 3,4-Dihydroxyphenylacetate. 3,4-Dihydroxyphenylacetaldehyde + NAD+ + H2O <=> 3,4-Dihydroxyphenylacetate + NADH + H+ (R03300, EC 1.2.1.39). Catalysed by phenylacetaldehyde dehydrogenase: AB185_21375.
* Tyramine => 4-Hydroxyphenylacetaldehyde. Tyramine + H2O + Oxygen <=> 4-Hydroxyphenylacetaldehyde + Ammonia + Hydrogen peroxide (R02382, EC 1.4.3.21). Catalysed by primary-amine oxidase: tynA (AB185_21610).
* 4-Hydroxyphenylacetaldehyde <=> 4-Hydroxyphenylacetate. 4-Hydroxyphenylacetaldehyde + NAD+ + H2O <=> 4-Hydroxyphenylacetate + NADH + H+ (R02695, EC 1.2.1.39). Catalysed by phenylacetaldehyde dehydrogenase: AB185_21375.
* 2,5-Dihydroxybenzoate => Maleylpyruvate. 2,5-Dihydroxybenzoate + Oxygen <=> Maleylpyruvate (R02656, EC 1.13.11.4). Catalysed by gentisate 1,2-dioxygenase: AB185_16295.
* 3-Fumarylpyruvate => Pyruvate + Fumarate. 3-Fumarylpyruvate + H2O <=> Fumarate + Pyruvate (R01085, EC 3.7.1.20). Catalysed by fumarylpyruvate hydrolase: AB185_16300.
* 4-Hydroxyphenylacetate => 3,4-Dihydroxyphenylacetate. 4-Hydroxyphenylacetate + Oxygen + NADH + H+ <=> 3,4-Dihydroxyphenylacetate + NAD+ + H2O (R02698, EC 1.14.14.9). Catalysed by 4-hydroxyphenylacetate 3-monooxygenase: AB185_32450, AB185_20685; flavin reductase (NADH): hpaC (AB185_32455).
* 2-Hydroxyhepta-2,4-dienedioate => 2,4-Dihydroxyhept-2-enedioate. 2-Hydroxyhepta-2,4-dienedioate + H2O <=> 2,4-Dihydroxyhept-2-enedioate (R06897, EC 4.2.1.-). Catalysed by 2-oxo-hept-3-ene-1,7-dioate hydratase: AB185_32430.
* 2,4-Dihydroxyhept-2-enedioate => Succinate semialdehyde. Succinate semialdehyde + Pyruvate <=> 2,4-Dihydroxyhept-2-enedioate (R01647, EC 4.1.2.52). Catalysed by 4-hydroxy-2-oxoheptanedioate aldolase: AB185_32435.
* Succinate semialdehyde => Succinate. Succinate semialdehyde + NAD+ + H2O <=> Succinate + NADH + H+ (R00713, EC 1.2.1.16). Catalysed by succinate-semialdehyde dehydrogenase / glutarate-semialdehyde dehydrogenase: gabD (AB185_30575), AB185_32485.
* Succinate semialdehyde => Succinate. Succinate semialdehyde + NADP+ + H2O <=> Succinate + NADPH + H+ (R00714, EC 1.2.1.16, 1.2.1.79). Catalysed by succinate-semialdehyde dehydrogenase / glutarate-semialdehyde dehydrogenase: gabD, AB185_32485.
* 2-Oxohept-3-enedioate => 2,4-Dihydroxyhept-2-enedioate. 2-Oxohept-3-enedioate + H2O <=> 2,4-Dihydroxyhept-2-enedioate (R04132, EC 4.2.1.-). Catalysed by 2-oxo-hept-3-ene-1,7-dioate hydratase: AB185_32430.
* Dopamine => 3,4-Dihydroxyphenylacetaldehyde. Dopamine + H2O + Oxygen <=> 3,4-Dihydroxyphenylacetaldehyde + Ammonia + Hydrogen peroxide (R04300, EC 1.4.3.21). Catalysed by primary-amine oxidase: tynA.
* 3-Hydroxyphenylacetate => 3,4-Dihydroxyphenylacetate. 3-Hydroxyphenylacetate + Oxygen + NADH + H+ <=> 3,4-Dihydroxyphenylacetate + NAD+ + H2O (R03299, EC 1.14.14.9). Catalysed by 4-hydroxyphenylacetate 3-monooxygenase: AB185_32450, AB185_20685; flavin reductase (NADH): hpaC.
* (R)-3-(4-Hydroxyphenyl)lactate <=> 3-(4-Hydroxyphenyl)pyruvate. (R)-3-(4-Hydroxyphenyl)lactate + NAD+ <=> 3-(4-Hydroxyphenyl)pyruvate + NADH + H+ (R03337, EC 1.1.1.237). Catalysed by hydroxycarboxylate dehydrogenase B: AB185_19325.
* (R)-3-(4-Hydroxyphenyl)lactate <=> 3-(4-Hydroxyphenyl)pyruvate. (R)-3-(4-Hydroxyphenyl)lactate + NADP+ <=> 3-(4-Hydroxyphenyl)pyruvate + NADPH + H+ (R03339, EC 1.1.1.237). Catalysed by hydroxycarboxylate dehydrogenase B: AB185_19325.
* 3,4-Dihydroxyphenylethyleneglycol <=> 3,4-Dihydroxymandelaldehyde. 3,4-Dihydroxyphenylethyleneglycol + NAD+ <=> 3,4-Dihydroxymandelaldehyde + NADH + H+ (R04880, EC 1.1.1.1). Catalysed by alcohol dehydrogenase: AB185_06630; S-(hydroxymethyl)glutathione dehydrogenase / alcohol dehydrogenase: AB185_21790, AB185_04470; acetaldehyde dehydrogenase / alcohol dehydrogenase: AB185_18845; alcohol dehydrogenase, propanol-preferring: adhP (AB185_22315).

Compounds on the reference map, across all species
Pyruvate; Succinate; L-Tyrosine; Fumarate; Phenol; Acetoacetate; Succinate semialdehyde; 3,4-Dihydroxy-L-phenylalanine; Tyramine; Hydroquinone; Homogentisate; L-Noradrenaline; 2,5-Dihydroxybenzoate; 4-Hydroxyphenylacetate; L-Adrenaline; 4-Coumarate; Dopaquinone; 4-Maleylacetoacetate; 3,5-Diiodo-L-tyrosine; 4-Fumarylacetoacetate; 3,4-Dihydroxyphenylacetate; 3-(4-Hydroxyphenyl)pyruvate; Maleic acid; L-Dopachrome; Thyroxine; Rosmarinate; Maleylpyruvate; N-Methyltyramine; Triiodothyronine; 3-Fumarylpyruvate; 3-Iodo-L-tyrosine; 2-Oxohept-3-enedioate; 4-Chlorophenylacetate; Dopamine; 4-Hydroxyphenylacetaldehyde; (R)-3-(4-Hydroxyphenyl)lactate; 3,4-Dihydroxyphenylacetaldehyde; 3-(3,4-Dihydroxyphenyl)pyruvate; 5-Carboxy-2-oxohept-3-enedioate; 5,6-Dihydroxyindole-2-carboxylate; 5-Carboxymethyl-2-hydroxymuconate; 3-Amino-3-(4-hydroxyphenyl)propanoate; 2-Hydroxy-5-carboxymethylmuconate semialdehyde; 4-(L-Alanin-3-yl)-2-hydroxy-cis,cis-muconate 6-semialdehyde; 5-(L-Alanin-3-yl)-2-hydroxy-cis,cis-muconate 6-semialdehyde; 4-Hydroxyphenylacetyl-CoA; 2-Hydroxy-3-(4-hydroxyphenyl)propenoate; 3,4-Dihydroxyphenylethyleneglycol; 3,4-Dihydroxymandelaldehyde; 5,6-Dihydroxyindole; Indole-5,6-quinone; 3,4-Dihydroxymandelate; 3-Methoxy-4-hydroxyphenylacetaldehyde; Homovanillate; 3-Methoxy-4-hydroxyphenylglycolaldehyde; 3-Methoxy-4-hydroxymandelate; Gentisate aldehyde; 3-Methoxytyramine; L-Metanephrine; L-Normetanephrine; 3-Hydroxyphenylacetate; 3-Methoxy-4-hydroxyphenylethyleneglycol; 4-Hydroxyphenylacetylglutamic acid; p-Hydroxyphenylacetylglycine; 2-Hydroxyhepta-2,4-dienedioate; 2-Carboxy-2,3-dihydro-5,6-dihydroxyindole; 4-Hydroxyphenylethanol; Salidroside; Stizolobate; Stizolobinate; Hordenine; 2,4-Dihydroxyhept-2-enedioate; 3,4-Dihydroxyphenylpropanoate; Cysteinyldopa; Phaeomelanin; Eumelanin; 5,6-Indolequinone-2-carboxylic acid; (R)-3-(3,4-Dihydroxyphenyl)lactate

Modules complete in this genome
* Homoprotocatechuate degradation, homoprotocatechuate => 2-oxohept-3-enedioate (M00533)

Related pathways
* Citrate cycle (TCA cycle); Phenylalanine metabolism; Phenylalanine, tyrosine and tryptophan biosynthesis; Pyruvate metabolism; Dioxin degradation; Butanoate metabolism
